A KEGG organism pathway
Organism: Planctomyces sp. SH-PL14 (Prokaryotes > Bacteria > Planctomycetota > Planctomyces)
Derived from the reference map by orthology, which does not show that the pathway is active here.

[Reactions]
L-Glutamate => L-Glutamyl 5-phosphate. ATP + L-Glutamate <=> ADP + L-Glutamyl 5-phosphate (R00239, EC 2.7.2.11). Catalysed by glutamate 5-kinase: proB (VT03_12915).
L-Glutamyl 5-phosphate => L-Glutamate 5-semialdehyde. L-Glutamate 5-semialdehyde + Orthophosphate + NADP+ <=> L-Glutamyl 5-phosphate + NADPH + H+ (R03313, EC 1.2.1.41). Catalysed by glutamate-5-semialdehyde dehydrogenase: proA_1 (VT03_00650).

Name of this pathway: Carbapenem biosynthesis - Planctomyces sp. SH-PL14
KEGG pathway pls00332
Class: Metabolism > Biosynthesis of other secondary metabolites
